AGORA2 Streptococcus pneumoniae 6963 05: Purine synthesis
Organism: Streptococcus pneumoniae 6963 05
11 reactions and 10 genes.

- N6-(1,2-Dicarboxyethyl)-AMP ⇌ AMP + Fumarate in the cytosol. adenylsuccinate lyase (EC 4.3.2.2), encoded by SPAR124_RS03615.
- (S)-2-[5-Amino-1-(5-phospho-D-ribosyl)imidazole-4-carboxamido]succinate ⇌ 5-Amino-1-(5-Phospho-D-ribosyl)imidazole-4-carboxamide + Fumarate in the cytosol. adenylosuccinate lyase (EC 4.3.2.2), encoded by SPAR124_RS03615.
- 10-Formyltetrahydrofolate + 5-Amino-1-(5-Phospho-D-ribosyl)imidazole-4-carboxamide ⇌ 5-Formamido-1-(5-phospho-D-ribosyl)imidazole-4-carboxamide + 5,6,7,8-Tetrahydrofolate in the cytosol. Phosphoribosylaminoimidazolecarboxamide Formyltransferase (EC 2.1.2.3), encoded by 760865.3.62_12.peg.
- H2O + IMP ⇌ 5-Formamido-1-(5-phospho-D-ribosyl)imidazole-4-carboxamide in the cytosol. IMP Cyclohydrolase (EC 2.1.2.3, 3.5.4.10), encoded by 760865.3.62_12.peg.
- L-glutamine + H2O + 5-Phospho-alpha-D-ribose 1-diphosphate → L-glutamate + Diphosphate + 5-Phospho-beta-D-ribosylamine in the cytosol. Glutamine Phosphoribosyldiphosphate Amidotransferase (EC 2.4.2.14), encoded by 760865.3.58.peg.
- ATP + Glycine + 5-Phospho-beta-D-ribosylamine → ADP + N1-(5-Phospho-D-ribosyl)glycinamide + H+ + phosphate in the cytosol. phosphoribosylglycinamide synthetase (EC 6.3.4.13), encoded by 760865.3.63.peg.
- 10-Formyltetrahydrofolate + N1-(5-Phospho-D-ribosyl)glycinamide → N2-Formyl-N1-(5-phospho-D-ribosyl)glycinamide + H+ + 5,6,7,8-Tetrahydrofolate in the cytosol. phosphoribosylglycinamide formyltransferase, irreversible (EC 2.1.2.2), encoded by 760865.3.60_3.peg.
- ATP + N2-Formyl-N1-(5-phospho-D-ribosyl)glycinamide + L-glutamine + H2O → ADP + 2-(Formamido)-N1-(5-phospho-D-ribosyl)acetamidine + L-glutamate + H+ + phosphate in the cytosol. Phosphoribosylformylglycinamidine Synthase (EC 6.3.5.3), encoded by 760865.3.57_5_6.peg or 760865.3.57_5_6.peg.
- ATP + 2-(Formamido)-N1-(5-phospho-D-ribosyl)acetamidine → ADP + 5-amino-1-(5-phospho-D-ribosyl)imidazole + 2 H+ + phosphate in the cytosol. phosphoribosylaminoimidazole synthase (EC 6.3.3.1), encoded by 760865.3.59_8.peg.
- 5-amino-1-(5-phospho-D-ribosyl)imidazole + ATP + Bicarbonate → 5-amino-1-(5-phospho-D-ribosyl)imidazole-4-carboxylate + ADP + H+ + phosphate in the cytosol. Phosphoribosylaminoimidazole carboxylase (EC 4.1.1.21), encoded by 760865.3.65_22.peg or 760865.3.66_9.peg.
- 5-amino-1-(5-phospho-D-ribosyl)imidazole-4-carboxylate + L-aspartate + ATP → (S)-2-[5-Amino-1-(5-phospho-D-ribosyl)imidazole-4-carboxamido]succinate + ADP + H+ + phosphate in the cytosol. phosphoribosylaminoimidazolesuccinocarboxamide synthase (EC 6.3.2.6), encoded by 760865.3.56_10.peg.